One subsystem of Path2Models BMID000000142369, a genome-scale metabolic model of Mycobacterium bovis BCG str. Korea 1168P: 13 reactions and 12 genes.
The model assigns no subsystems; reactions are grouped by the KEGG pathway of their KEGG reaction, so a group may be only a fragment of its pathway. Arrows are two-way because the pipeline did not curate directions.

1. alpha-D-Glucose 1-phosphate 1,6-phosphomutase, EC 5.4.2.10, 5.4.2.2, 5.4.2.5, 5.4.2.6, 5.4.2.8
   alpha-D-glucose 6-phosphate(2-) <=> alpha-D-glucose 1-phosphate(2-)  (intracellular)
   Genes: K60_031840

2. UTP:alpha-D-glucose-1-phosphate uridylyltransferase, EC 2.7.7.9
   H(+) + diphosphate(3-) + UDP-D-glucose(2-) <=> H(+) + UTP (3-) + alpha-D-glucose 1-phosphate(2-)  (intracellular)
   Genes: K60_010630

3. UDP-glucose:alpha-D-galactose-1-phosphate uridylyltransferase, EC 2.7.7.12
   alpha-D-galactose 1-phosphate(2-) + UDP-D-glucose(2-) <=> alpha-D-glucose 1-phosphate(2-) + UDP-alpha-D-galactose  (intracellular)
   Genes: K60_006580

4. UDP-glucose 4-epimerase, EC 5.1.3.2
   UDP-D-glucose(2-) <=> UDP-alpha-D-galactose  (intracellular)
   Genes: K60_005310 or K60_005690 or K60_037660

5. UTP:alpha-D-galactose-1-phosphate uridylyltransferase, EC 2.7.7.10
   H(+) + diphosphate(3-) + UDP-alpha-D-galactose <=> H(+) + UTP (3-) + alpha-D-galactose 1-phosphate(2-)  (intracellular)
   Genes: K60_006580

6. ATP:D-galactose 1-phosphotransferase, EC 2.7.1.6
   H(+) + alpha-D-galactose 1-phosphate(2-) + ADP <=> ATP + D-galactopyranose  (intracellular)
   Genes: K60_006590

7. UTP:D-Tagatose 6-phosphate 1-phosphotransferase, EC 2.7.1.11
   2 H(+) + D-tagatose 1,6-bisphosphate + UDP <=> UTP (3-) + D-tagatofuranose 6-phosphate(2-)  (intracellular)
   Genes: K60_021080 or K60_031210

8. ATP:D-tagatose-6-phosphate 1-phosphotransferase, EC 2.7.1.11, 2.7.1.144, 2.7.1.145, 2.7.1.56
   H(+) + D-tagatose 1,6-bisphosphate + ADP <=> ATP + D-tagatofuranose 6-phosphate(2-)  (intracellular)
   Genes: K60_021080 or K60_031210

9. CTP:D-Tagatose 6-phosphate 1-phosphotransferase, EC 2.7.1.11
   2 H(+) + D-tagatose 1,6-bisphosphate + CDP <=> CTP(3-) + D-tagatofuranose 6-phosphate(2-)  (intracellular)
   Genes: K60_021080 or K60_031210

10. ITP:D-Tagatose 6-phosphate 1-phosphotransferase, EC 2.7.1.11
   2 H(+) + D-tagatose 1,6-bisphosphate + IDP <=> ITP(3-) + D-tagatofuranose 6-phosphate(2-)  (intracellular)
   Genes: K60_021080 or K60_031210

11. ATP:alpha-D-glucose 6-phosphotransferase, EC 2.7.1.1, 2.7.1.2
   H(+) + alpha-D-glucose 6-phosphate(2-) + ADP <=> ATP + alpha-D-glucose  (intracellular)
   Genes: K60_006920 or K60_027940

12. alpha-D-Glucose 6-phosphate phosphohydrolase, EC 3.1.3.9
   H2O + alpha-D-glucose 6-phosphate(2-) <=> phosphate + alpha-D-glucose  (intracellular)
   Genes: K60_006920 or K60_027940

13. sucrose glucohydrolase, EC 3.2.1.10, 3.2.1.20, 3.2.1.26, 3.2.1.48
   sucrose + H2O <=> beta-D-fructofuranose + D-glucopyranose  (intracellular)
   Genes: K60_025670

Subsystem: Galactose metabolism